arachidonate biosynthesis V (8-detaturase, mammals) in Phaeodactylum tricornutum
Subsystem of 16bestgem Phaeodactylum tricornutum, a genome-scale metabolic model of Phaeodactylum tricornutum. It holds 3 reactions and 15 genes.

reaction | equation | compartment | EC | gene rule | PMID
RXN-16094 | malonyl-CoA + linoleoyl-CoA + H+ → (11Z,14Z)-3-oxoicosadienoyl-CoA + CO2 + CoA | cytosol | - | (PHATRDRAFT_49867 and PHATRDRAFT_16376) or (PHATRDRAFT_26714) or (PHATRDRAFT_22274 and PHATRDRAFT_20508) or (PHATR_5175) or (PHATRDRAFT_16376) or (PHATRDRAFT_49867) or (PHATRDRAFT_9255) or (PHATRDRAFT_44892) or (PHATRDRAFT_34485) | -
RXN-16095 | (11Z,14Z)-3-oxoicosadienoyl-CoA + NADPH + H+ → (3R,11Z,14Z)-3-hydroxyicosadienoyl-CoA + NADP+ | cytosol | - | (PHATRDRAFT_25360) or (PHATRDRAFT_20677) or (PHATR_10213) | -
RXN-16097 | (2E,11Z,14Z)-icosatrienoyl-CoA + NADPH + H+ → (11Z,14Z)-icosadienoyl-CoA + NADP+ | cytosol | - | (PHATRDRAFT_54442) or (PHATRDRAFT_28009) or (PHATR_46656) | -